A KEGG organism pathway
Organism: Rhodococcus sp. WMMA185 (Prokaryotes > Bacteria > Actinomycetota > Rhodococcus)
The steps and any description are KEGG's general ones. This genome's genes are matched to them by orthology.

## Reactions
* UDP-N-acetyl-alpha-D-glucosamine => UDP-3-O-(3-hydroxytetradecanoyl)-N-acetylglucosamine. (3R)-3-Hydroxytetradecanoyl-[acyl-carrier protein] + UDP-N-acetyl-alpha-D-glucosamine <=> Acyl-carrier protein + UDP-3-O-(3-hydroxytetradecanoyl)-N-acetylglucosamine (R04567, EC 2.3.1.129). Catalysed by UDP-N-acetylglucosamine acyltransferase: BFN03_16935.
* Sedoheptulose 7-phosphate <=> D-glycero-beta-D-manno-Heptose 7-phosphate (R05645, EC 5.3.1.28). Catalysed by D-sedoheptulose 7-phosphate isomerase: BFN03_14960.
* Sedoheptulose 7-phosphate <=> D-glycero-alpha-D-manno-Heptose 7-phosphate (R09769, EC 5.3.1.28). Catalysed by D-sedoheptulose 7-phosphate isomerase: BFN03_14960.

The pathway described above: Lipopolysaccharide biosynthesis - Rhodococcus sp. WMMA185
KEGG pathway rhw00540
Class: Metabolism > Glycan biosynthesis and metabolism

Lipopolysaccharide (LPS) is the major component of the outer membrane of Gram-negative bacteria consisting of three domains: a hydrophobic anchor called lipid A, a non-repeating core oligosaccharide (OS) and a repetitive glycan polymer called O-antigen or O-polysaccharide (O-PS). The enzymes for the biosynthesis of lipid A are well conserved among Gram-negative bacterial species. The core OS connecting lipid A with O-antigen is divided into inner and outer parts. Five core types, K-12 and R1-R4, are identified in Escherichia coli, with the common inner part composed of Kdo (ketodeoxyoctulosonic acid) and Hep (heptose) residues and the outer part made of various sugar residues. O-antigen is the most variable part used for serotyping of pathogenic Escherichia coli, where about 170 types are known. All three domains are involved in toxicity, pathogenicity, antimicrobial resistance and other activities.
